One subsystem of Automatically generated from KEGG database (eljungqvist/eciGEL), a genome-scale metabolic model of an organism or community that the file does not name: 6 reactions and 8 genes.

- CO2 + (S)-2-Acetolactate <=> 2 Pyruvate + H+ in the cytosol. pyruvate:pyruvate acetaldehydetransferase (decarboxylating); (EC 2.2.1.6), encoded by IB49_05185 or IB49_05180. Included by getKEGGModelForOrganism (using HMMs)
- H2O + Pyruvate + Acetyl-CoA => CoA + H+ + (R)-2-Methylmalate in the cytosol. rxn05109 (EC 2.3.1.182), encoded by IB49_05170. Included by getKEGGModelForOrganism (using HMMs)
- (R)-2-Methylmalate <=> H2O + 2-Methylmaleate in the cytosol. (R)-2-Methylmalate hydro-lyase (2-methylmaleate-forming) (EC 4.2.1.35), encoded by IB49_05160 or IB49_05155. Included by getKEGGModelForOrganism (using HMMs)
- H2O + 2-Methylmaleate <=> D-erythro-3-Methylmalate in the cytosol. 2-methylmaleate hydratase; (EC 4.2.1.35), encoded by IB49_05160 or IB49_05155. Included by getKEGGModelForOrganism (using HMMs)
- NADH + CO2 + 2-Oxobutanoate <=> NAD+ + D-erythro-3-Methylmalate in the cytosol. (2R,3S)-3-methylmalate:NAD+ oxidoreductase (EC 1.1.1.85), encoded by IB49_05165. Included by getKEGGModelForOrganism (using HMMs)
- ATP + CoA + Itaconate <=> ADP + Orthophosphate + Itaconyl-CoA in the cytosol. Itaconate:CoA ligase (ADP-forming) (EC 6.2.1.5), encoded by IB49_16275 or IB49_16270. Included by getKEGGModelForOrganism (using HMMs)

Subsystem: C5-Branched dibasic acid metabolism